AUG15_reduced_model_CF_ZeLa_P4_Bio144 (LewisLabUCSD/iCHO3K): TRANSPORT, MITOCHONDRIAL (part 1 of 2)
Organism: an organism or community that the file does not name
279 reactions and 63 genes.

reaction | equation | compartment | EC | gene rule | PMID
3-methyl-2-oxobutanoate mitochondrial transport via proton symport | H+ [cytosol] + 3-methyl-2-oxobutanoate [cytosol] ⇌ H+ [mitochondrion] + 3-methyl-2-oxobutanoate [mitochondrion] | several | - | - | -
3-Methyl-2-oxopentanoate mitochondrial transport via proton symport | H+ [cytosol] + (s)-3-methyl-2-oxopentanoate [cytosol] ⇌ H+ [mitochondrion] + (s)-3-methyl-2-oxopentanoate [mitochondrion] | several | - | - | -
4-methyl-2-oxopentanoate mitochondrial transport via proton symport | H+ [cytosol] + 4-methyl-2-oxopentanoate [cytosol] ⇌ H+ [mitochondrion] + 4-methyl-2-oxopentanoate [mitochondrion] | several | - | - | -
Transport of 5, 8, 11, 14, 17-Eicosapentenoic Acid, Mitochondrial | H+ [cytosol] + 5,8,11,14,17-eicosapentenoic acid [mitochondrion] → H+ [mitochondrion] + 5,8,11,14,17-eicosapentenoic acid [cytosol] | several | - | Ucp1 | -
Acetoacetate mitochondrial transport via H+ symport | H+ [cytosol] + acetoacetate [cytosol] ⇌ H+ [mitochondrion] + acetoacetate [mitochondrion] | several | - | Slc16a1 | -
acetaldehyde mitochondrial diffusion | acetaldehyde [mitochondrion] ⇌ acetaldehyde [cytosol] | several | - | - | -
acetone mitochondrial transport via proton symport | H+ [cytosol] + Acetone [cytosol] ⇌ H+ [mitochondrion] + Acetone [mitochondrion] | several | - | Slc16a1 | -
O-acetylcarnintine transport into mitochondria via diffusion | o acetylcarnitine c9h17no4 [cytosol] → o acetylcarnitine c9h17no4 [mitochondrion] | several | - | Slc25a20 | -
Mitochondrial Carrier (Mc) Tcdb:2.A.29.8.3 | o acetylcarnitine c9h17no4 [cytosol] + l-carnitine [mitochondrion] ⇌ o acetylcarnitine c9h17no4 [mitochondrion] + l-carnitine [cytosol] | several | - | Slc25a20 | -
HMR 2603 | l-carnitine [cytosol] + Lauroylcarnitine [mitochondrion] ⇌ l-carnitine [mitochondrion] + Lauroylcarnitine [cytosol] | several | - | Slc25a20 | -
L-carnitine transport out of mitochondria via diffusion | l-carnitine [mitochondrion] → l-carnitine [cytosol] | several | - | Slc25a20 | -
HMR_2606 | l-carnitine [cytosol] + tridecanoylcarnitine [mitochondrion] ⇌ l-carnitine [mitochondrion] + tridecanoylcarnitine [cytosol] | several | - | Slc25a20 | -
Carnitine O-Acetyltransferase | CoA + Lauroylcarnitine ⇌ l-carnitine + dodecanoyl-coa (n-c12:0coa) | mitochondrion | - | Crat or Cpt2 | -
Carnitine O-Acetyltransferase | CoA + tridecanoylcarnitine ⇌ l-carnitine + tridecanoyl coenzyme a | mitochondrion | - | Crat or Cpt2 | -
HMR 2609 | l-carnitine [cytosol] + tetradecanoylcarnitine [mitochondrion] ⇌ l-carnitine [mitochondrion] + tetradecanoylcarnitine [cytosol] | several | - | Slc25a20 | -
Carnitine O-Acetyltransferase | 2 H+ + l-carnitine + 9e-tetradecenoyl coenzyme a ⇌ CoA + tetradecanoylcarnitine | mitochondrion | - | Crat or Cpt2 | -
HMR_2616 | l-carnitine [cytosol] + tetradecenoylcarnitine(7) [mitochondrion] ⇌ l-carnitine [mitochondrion] + tetradecenoylcarnitine(7) [cytosol] | several | - | Slc25a20 | -
Carnitine O-Acetyltransferase | l-carnitine + cis-7-tetradecenoyl-CoA ⇌ CoA + tetradecenoylcarnitine(7) | mitochondrion | - | Crat or Cpt2 | -
HMR 2621 | l-carnitine [cytosol] + tetradecenoylcarnitine(9) [mitochondrion] ⇌ l-carnitine [mitochondrion] + tetradecenoylcarnitine(9) [cytosol] | several | - | Slc25a20 | -
Carnitine O-Acetyltransferase | l-carnitine + (5Z)-tetradecenoyl-CoA(4-) ⇌ CoA + tetradecenoylcarnitine(9) | mitochondrion | - | Crat or Cpt2 | -
HMR 2624 | l-carnitine [cytosol] + pendtadenoyl carnitine [mitochondrion] ⇌ l-carnitine [mitochondrion] + pendtadenoyl carnitine [cytosol] | several | - | Slc25a20 | -
HMR 2634 | l-carnitine [cytosol] + trans-hexadec-2-enoyl carnitine [mitochondrion] ⇌ l-carnitine [mitochondrion] + trans-hexadec-2-enoyl carnitine [cytosol] | several | - | Slc25a20 | -
Carnitine O-Acetyltransferase | l-carnitine + 7z-hexadecenoyl coenzyme a ⇌ CoA + trans-hexadec-2-enoyl carnitine | mitochondrion | - | Crat or Cpt2 | -
HMR 2644 | l-carnitine [cytosol] + heptadecanoyl carnitine [mitochondrion] ⇌ l-carnitine [mitochondrion] + heptadecanoyl carnitine [cytosol] | several | - | Slc25a20 | -
HMR_2655 | l-carnitine [cytosol] + stearoylcarnitine [mitochondrion] ⇌ l-carnitine [mitochondrion] + stearoylcarnitine [cytosol] | several | - | Slc25a20 | -
Carnitine O-Acetyltransferase | l-carnitine + 13z-octadecenoyl coenzyme a ⇌ CoA + octadecenoyl carnitine | mitochondrion | - | Crat or Cpt2 | -
Mitochondrial Carrier (Mc) Tcdb:2.A.29.8.3 | l-carnitine [mitochondrion] + octadecenoyl carnitine [cytosol] ⇌ l-carnitine [cytosol] + octadecenoyl carnitine [mitochondrion] | several | - | Slc25a20 | -
HMR 2661 | l-carnitine [cytosol] + Vaccenyl carnitine [mitochondrion] ⇌ l-carnitine [mitochondrion] + Vaccenyl carnitine [cytosol] | several | - | Slc25a20 | -
Carnitine O-Acetyltransferase | CoA + Vaccenyl carnitine ⇌ l-carnitine + cis-vaccenoyl CoA | mitochondrion | - | Crat or Cpt2 | -
HMR 2667 | l-carnitine [mitochondrion] + elaidic carnitine [cytosol] ⇌ l-carnitine [cytosol] + elaidic carnitine [mitochondrion] | several | - | Slc25a20 | -
HMR 2670 | l-carnitine [cytosol] + octadecenoylcarnitine(11) [mitochondrion] ⇌ l-carnitine [mitochondrion] + octadecenoylcarnitine(11) [cytosol] | several | - | Slc25a20 | -
Carnitine O-Acetyltransferase | l-carnitine + 9e-octadecenoic acid ⇌ CoA + elaidic carnitine | mitochondrion | - | Crat or Cpt2 | -
Carnitine O-Acetyltransferase | l-carnitine + (7Z)-octadecenoyl-CoA ⇌ CoA + octadecenoylcarnitine(11) | mitochondrion | - | Crat or Cpt2 | -
HMR 2673 | l-carnitine [mitochondrion] + linoelaidyl carnitine [cytosol] ⇌ l-carnitine [cytosol] + linoelaidyl carnitine [mitochondrion] | several | - | Slc25a20 | -
HMR 2676 | l-carnitine [cytosol] + nonadecanoylcarnitine [mitochondrion] ⇌ l-carnitine [mitochondrion] + nonadecanoylcarnitine [cytosol] | several | - | Slc25a20 | -
Carnitine O-Acetyltransferase | CoA + nonadecanoylcarnitine ⇌ l-carnitine + nonadecanoyl coenzyme a | mitochondrion | - | Crat or Cpt2 | -
HMR 2679 | l-carnitine [cytosol] + arachidyl carnitine [mitochondrion] ⇌ l-carnitine [mitochondrion] + arachidyl carnitine [cytosol] | several | - | Slc25a20 | -
HMR 2682 | l-carnitine [cytosol] + eicosenoylcarnitine(7) [mitochondrion] ⇌ l-carnitine [mitochondrion] + eicosenoylcarnitine(7) [cytosol] | several | - | Slc25a20 | -
Carnitine O-Acetyltransferase | l-carnitine + 13z-eicosenoyl coenzyme a ⇌ CoA + eicosenoylcarnitine(7) | mitochondrion | - | Crat or Cpt2 | -
HMR 2685 | l-carnitine [cytosol] + eicosenoylcarnitine(9) [mitochondrion] ⇌ l-carnitine [mitochondrion] + eicosenoylcarnitine(9) [cytosol] | several | - | Slc25a20 | -
Carnitine O-Acetyltransferase | l-carnitine + 11z-eicosenoyl coenzyme a ⇌ CoA + eicosenoylcarnitine(9) | mitochondrion | - | Crat or Cpt2 | -
HMR 2688 | l-carnitine [cytosol] + eicosenoylcarnitine(11) [mitochondrion] ⇌ l-carnitine [mitochondrion] + eicosenoylcarnitine(11) [cytosol] | several | - | Slc25a20 | -
Carnitine O-Acetyltransferase | l-carnitine + 9z-eicosenoyl coenzyme a ⇌ CoA + eicosenoylcarnitine(11) | mitochondrion | - | Crat or Cpt2 | -
HMR 2691 | l-carnitine [mitochondrion] + 8z,11z-eicosadienoylcarnitine [cytosol] ⇌ l-carnitine [cytosol] + 8z,11z-eicosadienoylcarnitine [mitochondrion] | several | - | Slc25a20 | -
Carnitine O-Acetyltransferase | l-carnitine + 8z,11z-eicosadienoyl coenzyme a ⇌ CoA + 8z,11z-eicosadienoylcarnitine | mitochondrion | - | Crat or Cpt2 | -
HMR 2695 | l-carnitine [mitochondrion] + 5z,8z,11z-eicosatrienoylcarnitine [cytosol] ⇌ l-carnitine [cytosol] + 5z,8z,11z-eicosatrienoylcarnitine [mitochondrion] | several | - | Slc25a20 | -
Carnitine O-Acetyltransferase | l-carnitine + 5z,8z,11z-eicosatrienoyl coenzyme a ⇌ CoA + 5z,8z,11z-eicosatrienoylcarnitine | mitochondrion | - | Crat or Cpt2 | -
HMR 2700 | l-carnitine [cytosol] + heneicosanoylcarnitine [mitochondrion] ⇌ l-carnitine [mitochondrion] + heneicosanoylcarnitine [cytosol] | several | - | Slc25a20 | -
Carnitine O-Acetyltransferase | CoA + heneicosanoylcarnitine ⇌ l-carnitine + heneicosanoyl coenzyme a | mitochondrion | - | Crat or Cpt2 | -
HMR 2703 | l-carnitine [cytosol] + docosanoylcarnitine [mitochondrion] ⇌ l-carnitine [mitochondrion] + docosanoylcarnitine [cytosol] | several | - | Slc25a20 | -
Carnitine O-Acetyltransferase | CoA + docosanoylcarnitine ⇌ l-carnitine + docosanoyl coenzyme a | mitochondrion | - | Crat or Cpt2 | -
HMR 2706 | l-carnitine [cytosol] + docosenoylcarnitine [mitochondrion] ⇌ l-carnitine [mitochondrion] + docosenoylcarnitine [cytosol] | several | - | Slc25a20 | -
Carnitine O-Acetyltransferase | l-carnitine + Docosenoyl-CoA ⇌ CoA + docosenoylcarnitine | mitochondrion | - | Crat or Cpt2 | -
HMR 2709 | l-carnitine [cytosol] + docosenoylcarnitine(11) [mitochondrion] ⇌ l-carnitine [mitochondrion] + docosenoylcarnitine(11) [cytosol] | several | - | Slc25a20 | -
Carnitine O-Acetyltransferase | l-carnitine + 11z-docosenoyl coenzyme a ⇌ CoA + docosenoylcarnitine(11) | mitochondrion | - | Crat or Cpt2 | -
HMR 2712 | l-carnitine [cytosol] + octadecatrienoylcarnitine [mitochondrion] ⇌ l-carnitine [mitochondrion] + octadecatrienoylcarnitine [cytosol] | several | - | Slc25a20 | -
Carnitine O-Acetyltransferase | CoA + octadecatrienoylcarnitine ⇌ l-carnitine + (9Z,12Z,15Z-Octadecatrienoyl) coenzyme A | mitochondrion | - | Crat or Cpt2 | -
HMR 2715 | l-carnitine [mitochondrion] + stearidonyl carnitine [cytosol] ⇌ l-carnitine [cytosol] + stearidonyl carnitine [mitochondrion] | several | - | Slc25a20 | -
HMR 2718 | l-carnitine [mitochondrion] + eicosatetranoyl carnitine [cytosol] ⇌ l-carnitine [cytosol] + eicosatetranoyl carnitine [mitochondrion] | several | - | Slc25a20 | -
HMR 2722 | l-carnitine [mitochondrion] + O-timnodonyl-L-carnitine [cytosol] ⇌ l-carnitine [cytosol] + O-timnodonyl-L-carnitine [mitochondrion] | several | - | Slc25a20 | -
HMR 2727 | l-carnitine [mitochondrion] + clupanodonyl carnitine [cytosol] ⇌ l-carnitine [cytosol] + clupanodonyl carnitine [mitochondrion] | several | - | Slc25a20 | -
HMR 2731 | l-carnitine [cytosol] + cervonyl carnitine [mitochondrion] ⇌ l-carnitine [mitochondrion] + cervonyl carnitine [cytosol] | several | - | Slc25a20 | -
HMR 2734 | l-carnitine [mitochondrion] + 11z,14z,17z-eicosatrienoylcarnitine [cytosol] ⇌ l-carnitine [cytosol] + 11z,14z,17z-eicosatrienoylcarnitine [mitochondrion] | several | - | Slc25a20 | -
Carnitine O-Acetyltransferase | l-carnitine + 11z,14z,17z-eicosatrienoyl coenzyme a ⇌ CoA + 11z,14z,17z-eicosatrienoylcarnitine | mitochondrion | - | Crat or Cpt2 | -
HMR 2737 | l-carnitine [mitochondrion] + 13z,16z,19z-docosatrienoylcarnitine [cytosol] ⇌ l-carnitine [cytosol] + 13z,16z,19z-docosatrienoylcarnitine [mitochondrion] | several | - | Slc25a20 | -
Carnitine O-Acetyltransferase | l-carnitine + 13z,16z,19z-docosatrienoyl coenzyme a ⇌ CoA + 13z,16z,19z-docosatrienoylcarnitine | mitochondrion | - | Crat or Cpt2 | -
HMR 2740 | l-carnitine [mitochondrion] + 10z,13z,16z,19z-docosatetraenoylcarnitine [cytosol] ⇌ l-carnitine [cytosol] + 10z,13z,16z,19z-docosatetraenoylcarnitine [mitochondrion] | several | - | Slc25a20 | -
Carnitine O-Acetyltransferase | l-carnitine + 10z,13z,16z,19z-docosatetraenoyl coenzyme a ⇌ CoA + 10z,13z,16z,19z-docosatetraenoylcarnitine | mitochondrion | - | Crat or Cpt2 | -
HMR_2744 | l-carnitine [cytosol] + linoleyl carnitine [mitochondrion] ⇌ l-carnitine [mitochondrion] + linoleyl carnitine [cytosol] | several | - | Slc25a20 | -
HMR_2748 | l-carnitine [cytosol] + gamma-linolenyl carnitine [mitochondrion] ⇌ l-carnitine [mitochondrion] + gamma-linolenyl carnitine [cytosol] | several | - | Slc25a20 | -
HMR 2753 | l-carnitine [cytosol] + O-dihomo-gamma-linolenyl-L-carnitine [mitochondrion] ⇌ l-carnitine [mitochondrion] + O-dihomo-gamma-linolenyl-L-carnitine [cytosol] | several | - | Slc25a20 | -
HMR 2757 | l-carnitine [cytosol] + c20:4 carnitine [mitochondrion] ⇌ l-carnitine [mitochondrion] + c20:4 carnitine [cytosol] | several | - | Slc25a20 | -
HMR 2760 | l-carnitine [cytosol] + Docosa-4,7,10,13,16-pentaenoyl carnitine [mitochondrion] ⇌ l-carnitine [mitochondrion] + Docosa-4,7,10,13,16-pentaenoyl carnitine [cytosol] | several | - | Slc25a20 | -
HMR 2775 | l-carnitine [mitochondrion] + 10z,13z,16z-docosatrienoylcarnitine [cytosol] ⇌ l-carnitine [cytosol] + 10z,13z,16z-docosatrienoylcarnitine [mitochondrion] | several | - | Slc25a20 | -
Carnitine O-Acetyltransferase | l-carnitine + 10z,13z,16z-docosatrienoyl coenzyme a ⇌ CoA + 10z,13z,16z-docosatrienoylcarnitine | mitochondrion | - | Crat or Cpt2 | -
Mitochondrial Carrier (Mc) Tcdb:2.A.29.8.3 | l-carnitine [mitochondrion] + octanoyl carnitine [cytosol] ⇌ l-carnitine [cytosol] + octanoyl carnitine [mitochondrion] | several | - | Slc25a20 | -
Mitochondrial Carrier (Mc) Tcdb:2.A.29.8.3 | l-carnitine [mitochondrion] + L-Palmitoylcarnitine [cytosol] ⇌ l-carnitine [cytosol] + L-Palmitoylcarnitine [mitochondrion] | several | - | Slc25a20 | -
Mitochondrial Carrier (Mc) Tcdb:2.A.29.8.3 | l-carnitine [mitochondrion] + propionyl-carnitine [cytosol] ⇌ l-carnitine [cytosol] + propionyl-carnitine [mitochondrion] | several | - | Slc25a20 | -
Mitochondrial Carrier (Mc) Tcdb:2.A.29.8.3 | butyryl carnitine [cytosol] + l-carnitine [mitochondrion] ⇌ l-carnitine [cytosol] + butyryl carnitine [mitochondrion] | several | - | Slc25a20 | -
acetate mitochondrial transport via proton symport | H+ [cytosol] + acetate [cytosol] ⇌ H+ [mitochondrion] + acetate [mitochondrion] | several | - | Slc16a1 | -
adenosine facilated transport in mitochondria | adenosine [cytosol] ⇌ adenosine [mitochondrion] | several | - | LOC100754792 | -
diffusion of S-Adenosyl-L-homocysteine | s-adenosyl-l-homocysteine [mitochondrion] ⇌ s-adenosyl-l-homocysteine [cytosol] | several | - | - | -
S-Adenosyl-L-methionine reversible transport, mitochondrial | s-adenosyl-l-methionine [cytosol] + s-adenosyl-l-homocysteine [mitochondrion] ⇌ s-adenosyl-l-homocysteine [cytosol] + s-adenosyl-l-methionine [mitochondrion] | several | - | Slc25a26 | -
diffusion of S-Adenosyl-L-methionine | s-adenosyl-l-methionine [cytosol] ⇌ s-adenosyl-l-methionine [mitochondrion] | several | - | Slc25a26 | -
L-asparagine transport, mitochondrial | l-asparagine [cytosol] → l-asparagine [mitochondrion] | several | - | - | -
ADP/ATP transporter, mitochondrial | adp c10h12n5o10p2 [cytosol] + atp c10h12n5o13p3 [mitochondrion] → atp c10h12n5o13p3 [cytosol] + adp c10h12n5o10p2 [mitochondrion] | several | 2.7.4.6 | Slc25a31 or Slc25a5 or Slc25a4 or Slc25a42 or LOC100761654 | -
(R)-3-Hydroxybutanoate mitochondrial transport via H+ symport | H+ [cytosol] + (r)-3-hydroxybutanoate [cytosol] ⇌ H+ [mitochondrion] + (r)-3-hydroxybutanoate [mitochondrion] | several | - | - | -
BiGGEx08 | nicotinamide [mitochondrion] ⇌ nicotinamide [extracellular space] | several | - | Abcc4 or Abcc5 | -
cholesterol intracellular transport | chsterol c [lysosome] ⇌ chsterol c [mitochondrion] | several | - | Stard3 | -
cholesterol intracellular transport | chsterol c [endoplasmic reticulum] ⇌ chsterol c [mitochondrion] | several | - | Stard3 | -
cholesterol intracellular transport | chsterol c [cytosol] ⇌ chsterol c [mitochondrion] | several | - | Stard3 | -
CTP diffusion in mitochondrion | ctp c9h12n3o14p3 [cytosol] ⇌ ctp c9h12n3o14p3 [mitochondrion] | several | - | Slc25a36 | -
cytidine facilated transport in mitochondria | cytidine [cytosol] ⇌ cytidine [mitochondrion] | several | - | LOC100754792 | -
diacylglycerol mitochondrion transport | Diacylglycerol [cytosol] → Diacylglycerol [mitochondrion] | several | - | LOC100765800 or LOC100766093 | -
deoxycytidine facilated transport in mitochondria | deoxycytidine [cytosol] ⇌ deoxycytidine [mitochondrion] | several | - | LOC100754792 | -
lipid, flip-flop intracellular transport | all trans decaprenyl diphosphate [cytosol] ⇌ all trans decaprenyl diphosphate [mitochondrion] | several | - | - | -
D-lactate transport, mitochondrial | H+ [cytosol] + (r)-lactate [cytosol] ⇌ H+ [mitochondrion] + (r)-lactate [mitochondrion] | several | - | Slc16a1 | -
dATP transport via ADP antiport | adp c10h12n5o10p2 [mitochondrion] + datp c10h12n5o12p3 [cytosol] → adp c10h12n5o10p2 [cytosol] + datp c10h12n5o12p3 [mitochondrion] | several | - | Slc25a19 | -
dATP transport via ATP antiport | atp c10h12n5o13p3 [mitochondrion] + datp c10h12n5o12p3 [cytosol] → atp c10h12n5o13p3 [cytosol] + datp c10h12n5o12p3 [mitochondrion] | several | - | Slc25a19 | -
dUTP transport via ADP antiport | adp c10h12n5o10p2 [mitochondrion] + dutp c9h11n2o14p3 [cytosol] → adp c10h12n5o10p2 [cytosol] + dutp c9h11n2o14p3 [mitochondrion] | several | - | Slc25a19 | -
dUTP transport via ATP antiport | atp c10h12n5o13p3 [mitochondrion] + dutp c9h11n2o14p3 [cytosol] → atp c10h12n5o13p3 [cytosol] + dutp c9h11n2o14p3 [mitochondrion] | several | - | Slc25a19 | -
dTTP transport via ATP antiport | atp c10h12n5o13p3 [mitochondrion] + dttp c10h13n2o14p3 [cytosol] → atp c10h12n5o13p3 [cytosol] + dttp c10h13n2o14p3 [mitochondrion] | several | - | Slc25a19 | -
dTTP transport via ADP antiport | adp c10h12n5o10p2 [mitochondrion] + dttp c10h13n2o14p3 [cytosol] → adp c10h12n5o10p2 [cytosol] + dttp c10h13n2o14p3 [mitochondrion] | several | - | Slc25a19 | -
dCTP transport via ADP antiport | adp c10h12n5o10p2 [mitochondrion] + dctp c9h12n3o13p3 [cytosol] → adp c10h12n5o10p2 [cytosol] + dctp c9h12n3o13p3 [mitochondrion] | several | - | Slc25a19 | -
dCTP transport via ATP antiport | atp c10h12n5o13p3 [mitochondrion] + dctp c9h12n3o13p3 [cytosol] → atp c10h12n5o13p3 [cytosol] + dctp c9h12n3o13p3 [mitochondrion] | several | - | Slc25a19 | -
dGTP transport via ATP antiport | atp c10h12n5o13p3 [mitochondrion] + dgtp c10h12n5o13p3 [cytosol] → atp c10h12n5o13p3 [cytosol] + dgtp c10h12n5o13p3 [mitochondrion] | several | - | Slc25a19 | -
dGTP transport via ADP antiport | adp c10h12n5o10p2 [mitochondrion] + dgtp c10h12n5o13p3 [cytosol] → adp c10h12n5o10p2 [cytosol] + dgtp c10h12n5o13p3 [mitochondrion] | several | - | Slc25a19 | -
iron (II) transport | H+ [cytosol] + iron (fe2+) [cytosol] → H+ [mitochondrion] + iron (fe2+) [mitochondrion] | several | - | Slc25a37 or Slc25a28 | -
formate mitochondrial transport | formate [mitochondrion] ⇌ formate [cytosol] | several | - | - | -
Fumarate:sulfite antiport, mitochondrial | fumarate [cytosol] + sulfite [mitochondrion] ⇌ sulfite [cytosol] + fumarate [mitochondrion] | several | - | Slc25a10 | -
Fumarate:sulfate antiport, mitochondrial | fumarate [cytosol] + sulfate [mitochondrion] ⇌ sulfate [cytosol] + fumarate [mitochondrion] | several | - | Slc25a10 | -
fumarate transport, mitochondrial | fumarate [cytosol] + phosphate [mitochondrion] ⇌ phosphate [cytosol] + fumarate [mitochondrion] | several | - | Slc25a10 | -
Fumarate:thiosulfate antiport, mitochondrial | fumarate [cytosol] + thiosulfate [mitochondrion] ⇌ fumarate [mitochondrion] + thiosulfate [cytosol] | several | - | Slc25a10 | -
Dicarboxylate/tricarboxylate carrier (fum:succ), mitochondrial | fumarate [cytosol] + succinate [mitochondrion] ⇌ succinate [cytosol] + fumarate [mitochondrion] | several | - | Slc25a10 | -
Dicarboxylate/tricarboxylate carrier (fum:mal-L), mitochondrial | fumarate [cytosol] + (s)-malate(2-) [mitochondrion] ⇌ (s)-malate(2-) [cytosol] + fumarate [mitochondrion] | several | - | Slc25a10 | -
alpha-ketoglutarate/malate transporter | 2-oxoglutarate [mitochondrion] + (s)-malate(2-) [cytosol] ⇌ 2-oxoglutarate [cytosol] + (s)-malate(2-) [mitochondrion] | several | - | Slc25a11 or Slc25a10 | -
Mitochondrial Carrier (MC) TCDB:2.A.29.7.2 | 2-oxoglutarate [cytosol] + cis-aconitate [mitochondrion] ⇌ 2-oxoglutarate [mitochondrion] + cis-aconitate [cytosol] | several | - | Slc25a1 | -
Mitochondrial Carrier (MC) TCDB:2.A.29.7.2 | cis-aconitate [cytosol] + citrate [mitochondrion] ⇌ citrate [cytosol] + cis-aconitate [mitochondrion] | several | - | Slc25a1 | -
Mitochondrial Carrier (MC) TCDB:2.A.29.7.2 | cis-aconitate [cytosol] + isocitrate [mitochondrion] ⇌ cis-aconitate [mitochondrion] + isocitrate [cytosol] | several | - | Slc25a1 | -
Mitochondrial Carrier (MC) TCDB:2.A.29.7.2 | cis-aconitate [mitochondrion] + (s)-malate(2-) [cytosol] ⇌ cis-aconitate [cytosol] + (s)-malate(2-) [mitochondrion] | several | - | Slc25a1 | -
Mitochondrial Carrier (MC) TCDB:2.A.29.7.2 | cis-aconitate [mitochondrion] + oxalate [cytosol] ⇌ cis-aconitate [cytosol] + oxalate [mitochondrion] | several | - | Slc25a1 | -
Mitochondrial Carrier (MC) TCDB:2.A.29.7.2 | cis-aconitate [mitochondrion] + phosphoenolpyruvate [cytosol] ⇌ cis-aconitate [cytosol] + phosphoenolpyruvate [mitochondrion] | several | - | Slc25a1 | -
Mitochondrial Carrier (MC) TCDB:2.A.29.7.2 | succinate [cytosol] + cis-aconitate [mitochondrion] ⇌ succinate [mitochondrion] + cis-aconitate [cytosol] | several | - | Slc25a1 | -
succinate transport, mitochondrial | succinate [cytosol] + phosphate [mitochondrion] ⇌ phosphate [cytosol] + succinate [mitochondrion] | several | - | Slc25a10 | -
Dicarboxylate/tricarboxylate carrier (akg:succ), mitochondrial | 2-oxoglutarate [cytosol] + succinate [mitochondrion] ⇌ 2-oxoglutarate [mitochondrion] + succinate [cytosol] | several | - | Slc25a10 | -
Mitochondrial Carrier (MC) TCDB:2.A.29.7.2 | 2-oxoglutarate [cytosol] + citrate [mitochondrion] ⇌ 2-oxoglutarate [mitochondrion] + citrate [cytosol] | several | - | Slc25a1 | -
Mitochondrial Carrier (MC) TCDB:2.A.29.7.2 | 2-oxoglutarate [cytosol] + cis-aconitate(3-); (1z)-prop-1-ene-1,2,3-tricarboxylat [mitochondrion] ⇌ 2-oxoglutarate [mitochondrion] + cis-aconitate(3-); (1z)-prop-1-ene-1,2,3-tricarboxylat [cytosol] | several | - | Slc25a1 | -
Mitochondrial Carrier (MC) TCDB:2.A.29.7.2 | citrate [mitochondrion] + cis-aconitate(3-); (1z)-prop-1-ene-1,2,3-tricarboxylat [cytosol] ⇌ citrate [cytosol] + cis-aconitate(3-); (1z)-prop-1-ene-1,2,3-tricarboxylat [mitochondrion] | several | - | Slc25a1 | -
Mitochondrial Carrier (MC) TCDB:2.A.29.7.2 | succinate [cytosol] + cis-aconitate(3-); (1z)-prop-1-ene-1,2,3-tricarboxylat [mitochondrion] ⇌ succinate [mitochondrion] + cis-aconitate(3-); (1z)-prop-1-ene-1,2,3-tricarboxylat [cytosol] | several | - | Slc25a1 | -
Mitochondrial Carrier (MC) TCDB:2.A.29.7.2 | (s)-malate(2-) [cytosol] + cis-aconitate(3-); (1z)-prop-1-ene-1,2,3-tricarboxylat [mitochondrion] ⇌ (s)-malate(2-) [mitochondrion] + cis-aconitate(3-); (1z)-prop-1-ene-1,2,3-tricarboxylat [cytosol] | several | - | Slc25a1 | -
Mitochondrial Carrier (MC) TCDB:2.A.29.7.2 | oxalate [cytosol] + cis-aconitate(3-); (1z)-prop-1-ene-1,2,3-tricarboxylat [mitochondrion] ⇌ oxalate [mitochondrion] + cis-aconitate(3-); (1z)-prop-1-ene-1,2,3-tricarboxylat [cytosol] | several | - | Slc25a1 | -
Mitochondrial Carrier (MC) TCDB:2.A.29.7.2 | H+ [cytosol] + 2-oxoglutarate [mitochondrion] + cis-aconitate(3-); (1z)-prop-1-ene-1,2,3-tricarboxylat [cytosol] → H+ [mitochondrion] + 2-oxoglutarate [cytosol] + cis-aconitate(3-); (1z)-prop-1-ene-1,2,3-tricarboxylat [mitochondrion] | several | - | Slc25a1 | -
Mitochondrial Carrier (MC) TCDB:2.A.29.7.2 | phosphoenolpyruvate [cytosol] + cis-aconitate(3-); (1z)-prop-1-ene-1,2,3-tricarboxylat [mitochondrion] ⇌ phosphoenolpyruvate [mitochondrion] + cis-aconitate(3-); (1z)-prop-1-ene-1,2,3-tricarboxylat [cytosol] | several | - | Slc25a1 | -
Mitochondrial Carrier (MC) TCDB:2.A.29.7.2 | H+ [cytosol] + succinate [mitochondrion] + cis-aconitate(3-); (1z)-prop-1-ene-1,2,3-tricarboxylat [cytosol] → H+ [mitochondrion] + succinate [cytosol] + cis-aconitate(3-); (1z)-prop-1-ene-1,2,3-tricarboxylat [mitochondrion] | several | - | Slc25a1 | -
Mitochondrial Carrier (MC) TCDB:2.A.29.2.2 | succinate [cytosol] + sulfate [mitochondrion] ⇌ succinate [mitochondrion] + sulfate [cytosol] | several | - | Slc25a10 | -
Malate:sulfate antiport, mitochondrial | sulfate [mitochondrion] + (s)-malate(2-) [cytosol] ⇌ sulfate [cytosol] + (s)-malate(2-) [mitochondrion] | several | - | Slc25a10 | -
citrate transport, mitochondrial | citrate [cytosol] + (s)-malate(2-) [mitochondrion] ⇌ citrate [mitochondrion] + (s)-malate(2-) [cytosol] | several | - | Slc25a1 | -
citrate transport, mitochondrial | citrate [cytosol] + phosphoenolpyruvate [mitochondrion] ⇌ citrate [mitochondrion] + phosphoenolpyruvate [cytosol] | several | - | Slc25a1 | -
Citrate/succinate carrier, mitochondrial | succinate [mitochondrion] + citrate [cytosol] ⇌ succinate [cytosol] + citrate [mitochondrion] | several | - | Slc25a1 | -
Isocitrate/citrate carrier, mitochondrial | citrate [cytosol] + isocitrate [mitochondrion] ⇌ citrate [mitochondrion] + isocitrate [cytosol] | several | - | Slc25a1 | -